Taurine and hypotaurine metabolism in Pseudomonas putida ND6
Subsystem of Path2Models BMID000000142059, a genome-scale metabolic model of Pseudomonas putida ND6. It holds 5 reactions and 12 genes.
The model assigns no subsystems; reactions are grouped by the KEGG pathway of their KEGG reaction, so a group may be only a fragment of its pathway. Arrows are two-way because the pipeline did not curate directions.

1. L-glutamate:NAD+ oxidoreductase (deaminating), EC 1.4.1.2, 1.4.1.3, 1.4.1.4
   H2O + NAD(+) + L-glutamate ⇌ H(+) + NADH(2-) + NH4(+) + 2-oxoglutarate  (intracellular)
   Genes: YSA_01626 or YSA_06418 or YSA_04280 or YSA_04284 or YSA_08711

2. Taurine, 2-oxoglutarate:O2 oxidoreductase (sulfite-forming), EC 1.14.11.17
   CO(2) + ammonioacetaldehyde + succinate(2-) + HSO(3)(-) ⇌ 2-oxoglutarate + taurine + dioxygen  (intracellular)
   Genes: YSA_05336 or YSA_05448 or YSA_10266

3. (5-L-glutamyl)-peptide:taurine 5-glutamyltransferase, EC 2.3.2.2
   taurine + (5-L-Glutamyl)-peptide ⇌ a peptide + 5-Glutamyl-taurine  (intracellular)
   Genes: YSA_00073 or YSA_03253

4. L-Alanine:NAD+ oxidoreductase (deaminating), EC 1.4.1.1
   H2O + L-alanine zwitterion + NAD(+) ⇌ H(+) + NADH(2-) + NH4(+) + pyruvate  (intracellular)
   Genes: YSA_02012

5. acetyl-CoA:phosphate acetyltransferase, EC 2.3.1.8
   CoA + acetyl phosphate(2-) ⇌ acetyl-CoA(4-) + phosphate  (intracellular)
   Genes: YSA_06610